PHENYLALANINE METABOLISM in an organism or community that the file does not name
Subsystem of reduced_model_S30 (LewisLabUCSD/iCHO3K), a genome-scale metabolic model of an organism or community that the file does not name. It holds 13 reactions and 36 genes.

1. L-Metanephrine:Oxygen Oxidoreductase (Deaminating) (Flavin-Containing) (HMR_6747)
   h2o + o2 + metanephrine => hydrogen peroxide + 3-methoxy-4-hydroxyphenylglycolaldehyde + methylamine  (cytosol)
   Genes: Maob or LOC100760815

2. Catechol O-Methyltransferase (HMR_6755)
   s-adenosyl-l-methionine + 3,4-dihydroxymandelate <=> H+ + s-adenosyl-l-homocysteine + 3-methoxy-4-hydroxymandelate  (cytosol)
   Genes: Comt or LOC100751123

3. Peroxidase (HMR_6813)
   H+ [cytosol] + 2 h2o [cytosol] + H+ [endoplasmic reticulum] + 5,6-Dihydroxyindole [cytosol] <=> hydrogen peroxide [cytosol] + 2 h2o [endoplasmic reticulum] + dopamine o-quinone [cytosol]
   Genes: LOC100757792 or Tpo or Prdx6 or Lpo or Epx

4. phenylalanine transaminase (PHETA1), EC 2.6.1.1, 2.6.1.5, 2.6.1.57
   2-oxoglutarate + l-phenylalanine <=> l-glutamate(1-) + phenylpyruvate  (cytosol)
   Genes: Got1 or Got1l1

5. Phenylpyruvate:oxygen oxidoreductase (hydroxylating,decarboxylating) (PPOR), EC 1.13.11.27
   o2 + phenylpyruvate => co2 + 2-hydroxyphenylacetate  (cytosol)
   Genes: Hpd or Hpdl

6. phenylalanine transaminase (m) (PHETA1m), EC 2.6.1.1, 2.6.1.5, 2.6.1.57
   2-oxoglutarate + l-phenylalanine <=> l-glutamate(1-) + phenylpyruvate  (mitochondrion)
   Genes: Tat or Got2

7. L-Phenylalanine,tetrahydrobiopterin:oxygen oxidoreductase (4-hydroxylating) (PHETHPTOX2)
   o2 + l-phenylalanine + tetrahydrobiopterin => l-tyrosine + tetrahydrobiopterin-4a-carbinolamine  (cytosol)
   Genes: Pah

8. L-Tyrosine, L-Dopa:Oxygen Oxidoreductase (HMR_6874)
   o2 + l-tyrosine => h2o + l-dopaquinone  (cytosol)
   Genes: LOC100752294

9. L-Phenylalanine carboxy-lyase (PHYCBOXL), EC 4.1.1.28, 4.1.1.53
   H+ + l-phenylalanine => co2 + phenethylamine  (cytosol)
   Genes: Ddc

10. Phenethylamine oxidase (PEAMNO), EC 1.4.3.21, 1.4.3.22, 1.4.3.4
   h2o + o2 + phenethylamine => ammonium + hydrogen peroxide + phenylacetaldehyde  (cytosol)
   Genes: Aoc2 or LOC100760815 or LOC100763954 or Maob or Aoc2 or LOC100771382 or Aoc3

11. Phenylacetaldehyde:NAD+ oxidoreductase Phenylalanine metabolism / Styrene degradation EC:1.2.1.5 EC:1.2.1.39 (ALDD19x)
   h2o + NAD+ + phenylacetaldehyde <=> 2 H+ + NADH + phenylacetic acid  (cytosol)
   Genes: Aldh1a3 or LOC100755596 or LOC100761706 or LOC100768654 or LOC100757658 or LOC100757371 or LOC100768367 or Aldh7a1 or Aldh9a1 or Aldh3b2 or Aldh1a2 or LOC100756470 or Aldh8a1

12. phenylacetate-CoA ligase (PACCOAL), EC 6.2.1.30
   atp c10h12n5o13p3 + CoA + phenylacetic acid => amp c10h12n5o7p + diphosphate + phenylacetyl-coa  (cytosol)

13. Glycine N-Acyltransferase (HMR_8796)
   glycine + phenylacetyl-coa => H+ + CoA + phenylacetylglycine  (cytosol)
   Genes: LOC100774725

Genes: Aldh1a3, LOC100755596, LOC100761706, LOC100768654, LOC100757658, LOC100757371, LOC100768367, Aldh7a1, Aldh9a1, Aldh3b2, Aldh1a2, LOC100756470, Aldh8a1, Maob, LOC100760815, Comt, LOC100751123, LOC100757792, Tpo, Prdx6, Lpo, Epx, LOC100752294, LOC100774725, Aoc2, LOC100763954, LOC100771382, Aoc3, Got1, Got1l1, Tat, Got2, Pah, Ddc, Hpd, Hpdl